Nucleotide metabolism - Paenibacillus sp. S02
KEGG pathway pasz01232
Organism: Paenibacillus sp. S02 (Prokaryotes > Bacteria > Bacilli > Paenibacillus)
The steps and any description are KEGG's general ones. This genome's genes are matched to them by orthology.
Only part of this genome's gene assignments is listed here.
Class: Pathway map

[Pyrimidine ribonucleotide biosynthesis, UMP => UDP/UTP,CDP/CTP (module M00052, complete in this genome)]
1) UMP <=> UDP. ATP + UMP <=> ADP + UDP (R00158, EC 2.7.4.22). Catalysed by uridylate kinase: pyrH (KAI36_02061).
2) UDP <=> UTP. ATP + UDP <=> ADP + UTP (R00156, EC 2.7.4.6). Catalysed by nucleoside-diphosphate kinase: ndk (KAI36_03096).
3) UTP => CTP. ATP + UTP + Ammonia <=> ADP + Orthophosphate + CTP (R00571, EC 6.3.4.2). Catalysed by CTP synthase: pyrG (KAI36_00139). Alternatively: ATP + UTP + L-Glutamine + H2O <=> ADP + Orthophosphate + CTP + L-Glutamate (R00573, EC 6.3.4.2). Catalysed by CTP synthase: pyrG.
4) CTP <=> CDP. ATP + CDP <=> ADP + CTP (R00570, EC 2.7.4.6). Catalysed by nucleoside-diphosphate kinase: ndk.

[Pyrimidine deoxyribonucleotide biosynthesis, UDP => dTTP (module M00938, complete in this genome)]
1) UDP <=> dUDP. dUDP + Thioredoxin disulfide + H2O <=> Thioredoxin + UDP (R02018, EC 1.17.4.1). Catalysed by ribonucleoside-diphosphate reductase alpha chain: nrdE_1 (KAI36_00491), nrdE_2 (KAI36_01903).
2) dUDP <=> dUTP. ATP + dUDP <=> ADP + dUTP (R02331, EC 2.7.4.6). Catalysed by nucleoside-diphosphate kinase: ndk.
3) dUTP => dUMP. dUTP + H2O <=> dUMP + Diphosphate (R02100, EC 3.6.1.23). Catalysed by dUTP diphosphatase: dut (KAI36_02082).
4) dUMP => dTMP. Reaction R02101 or R06613.
5) dTMP => dTDP. ATP + dTMP <=> ADP + dTDP (R02094, EC 2.7.4.9). Catalysed by dTMP kinase: tmk (KAI36_00017).
6) dTDP <=> dTTP. ATP + dTDP <=> ADP + dTTP (R02093, EC 2.7.4.6). Catalysed by nucleoside-diphosphate kinase: ndk.

[Adenine ribonucleotide biosynthesis, IMP => ADP,ATP (module M00049, complete in this genome)]
1) IMP => N6-(1,2-Dicarboxyethyl)-AMP. GTP + IMP + L-Aspartate <=> GDP + Orthophosphate + N6-(1,2-Dicarboxyethyl)-AMP (R01135, EC 6.3.4.4). Catalysed by adenylosuccinate synthase: purA (KAI36_05403).
2) N6-(1,2-Dicarboxyethyl)-AMP => AMP. N6-(1,2-Dicarboxyethyl)-AMP <=> Fumarate + AMP (R01083, EC 4.3.2.2). Catalysed by adenylosuccinate lyase: purB (KAI36_00798).
3) AMP <=> ADP. Reaction R00127 or R00333.
4) ADP <=> ATP. ATP + NDP <=> ADP + Nucleoside triphosphate (R00331, EC 2.7.4.6). Catalysed by nucleoside-diphosphate kinase: ndk.

[Deoxyribonucleotide biosynthesis, ADP/GDP/CDP/UDP => dATP/dGTP/dCTP/dUTP (module M00053, partly present)]
1) ADP => dADP. dADP + Thioredoxin disulfide + H2O <=> Thioredoxin + ADP (R02017, EC 1.17.4.1). Catalysed by ribonucleoside-diphosphate reductase alpha chain: nrdE_1, nrdE_2.
2) dADP <=> dATP. ATP + dADP <=> ADP + dATP (R01137, EC 2.7.4.6). Catalysed by nucleoside-diphosphate kinase: ndk.
3) New starting compound: GDP => dGDP. dGDP + Thioredoxin disulfide + H2O <=> GDP + Thioredoxin (R02019, EC 1.17.4.1). Catalysed by ribonucleoside-diphosphate reductase alpha chain: nrdE_1, nrdE_2.
4) dGDP <=> dGTP. ATP + dGDP <=> ADP + dGTP (R01857, EC 2.7.4.6). Catalysed by nucleoside-diphosphate kinase: ndk.
5) New starting compound: CDP => dCDP. dCDP + Thioredoxin disulfide + H2O <=> Thioredoxin + CDP (R02024, EC 1.17.4.1). Catalysed by ribonucleoside-diphosphate reductase alpha chain: nrdE_1, nrdE_2.
6) dCDP <=> dCTP. ATP + dCDP <=> ADP + dCTP (R02326, EC 2.7.4.6). Catalysed by nucleoside-diphosphate kinase: ndk.
7) New starting compound: UDP <=> dUDP. Reaction R02018 (nrdE_1, nrdE_2), as in step 1 of module M00938.
8) dUDP <=> dUTP. Reaction R02331 (ndk), as in step 2 of module M00938.

[Guanine ribonucleotide biosynthesis, IMP => GDP,GTP (module M00050, partly present)]
1) IMP => Xanthosine 5'-phosphate. Reaction R01130.
2) Xanthosine 5'-phosphate => GMP. ATP + Xanthosine 5'-phosphate + Ammonia <=> AMP + Diphosphate + GMP (R01230, EC 6.3.5.2). Catalysed by GMP synthase (glutamine-hydrolysing): guaA (KAI36_00778). Alternatively: ATP + Xanthosine 5'-phosphate + L-Glutamine + H2O <=> AMP + Diphosphate + GMP + L-Glutamate (R01231, EC 6.3.5.2). Catalysed by GMP synthase (glutamine-hydrolysing): guaA.
3) GMP <=> GDP. Reaction R00332.
4) GDP <=> GTP. ATP + GDP <=> ADP + GTP (R00330, EC 2.7.4.6). Catalysed by nucleoside-diphosphate kinase: ndk.

[Further reactions]
* Inosine <=> Hypoxanthine. Inosine + Orthophosphate <=> Hypoxanthine + alpha-D-Ribose 1-phosphate (R01863, EC 2.4.2.1). Catalysed by purine-nucleoside phosphorylase: deoD (KAI36_04619); purine/pyrimidine-nucleoside phosphorylase: ppnP (KAI36_01367).
* Guanosine <=> Guanine. Guanosine + Orthophosphate <=> Guanine + alpha-D-Ribose 1-phosphate (R02147, EC 2.4.2.1). Catalysed by purine-nucleoside phosphorylase: deoD; purine/pyrimidine-nucleoside phosphorylase: ppnP.
* Adenine <=> AMP. AMP + Diphosphate <=> Adenine + 5-Phospho-alpha-D-ribose 1-diphosphate (R00190, EC 2.4.2.7). Catalysed by adenine phosphoribosyltransferase: apt (KAI36_04046).
* Adenine => Hypoxanthine. Adenine + H2O <=> Hypoxanthine + Ammonia (R01244, EC 3.5.4.2). Catalysed by adenine deaminase: ade_1 (KAI36_01926), ade_3 (KAI36_05053).
* Hypoxanthine => IMP. IMP + Diphosphate <=> Hypoxanthine + 5-Phospho-alpha-D-ribose 1-diphosphate (R01132, EC 2.4.2.8). Catalysed by hypoxanthine phosphoribosyltransferase: hpt (KAI36_00057).
* Deoxyguanosine => dGMP. ATP + Deoxyguanosine <=> ADP + dGMP (R01967, EC 2.7.1.113). Catalysed by deoxyguanosine kinase: dgk (KAI36_00904).
* Deoxyguanosine <=> Guanine. Deoxyguanosine + Orthophosphate <=> Guanine + 2-Deoxy-D-ribose 1-phosphate (R01969, EC 2.4.2.1). Catalysed by purine-nucleoside phosphorylase: deoD.
* Guanine => GMP. GMP + Diphosphate <=> Guanine + 5-Phospho-alpha-D-ribose 1-diphosphate (R01229, EC 2.4.2.22, 2.4.2.8). Catalysed by hypoxanthine phosphoribosyltransferase: hpt; xanthine phosphoribosyltransferase: xpt_1 (KAI36_01860), xpt_2 (KAI36_05246).
* Uracil => UMP. UMP + Diphosphate <=> Uracil + 5-Phospho-alpha-D-ribose 1-diphosphate (R00966, EC 2.4.2.9). Catalysed by uracil phosphoribosyltransferase: upp (KAI36_04928); pyrimidine operon attenuation protein / uracil phosphoribosyltransferase: pyrR (KAI36_03515).
* Uridine => UMP. ATP + Uridine <=> ADP + UMP (R00964, EC 2.7.1.48). Catalysed by uridine kinase: udk (KAI36_00245).
* Uridine => UMP. GTP + Uridine <=> GDP + UMP (R00968, EC 2.7.1.48). Catalysed by uridine kinase: udk.
* Uridine <=> Uracil. Uridine + Orthophosphate <=> Uracil + alpha-D-Ribose 1-phosphate (R01876, EC 2.4.2.2). Catalysed by pyrimidine-nucleoside phosphorylase: pdp (KAI36_04618); purine/pyrimidine-nucleoside phosphorylase: ppnP.
* Cytidine => CMP. ATP + Cytidine <=> ADP + CMP (R00513, EC 2.7.1.48). Catalysed by uridine kinase: udk.
* CMP <=> CDP. ATP + CMP <=> ADP + CDP (R00512, EC 2.7.4.25). Catalysed by CMP/dCMP kinase: cmk (KAI36_03121).
* Cytidine => CMP. GTP + Cytidine <=> GDP + CMP (R00517, EC 2.7.1.48). Catalysed by uridine kinase: udk.
* Cytidine => Uridine. Cytidine + H2O <=> Uridine + Ammonia (R01878, EC 3.5.4.5). Catalysed by cytidine deaminase: cdd (KAI36_04622).
* Cytidine <=> Cytosine. Cytidine + Orthophosphate <=> Cytosine + alpha-D-Ribose 1-phosphate (R02296, EC 2.4.2.2). Catalysed by pyrimidine-nucleoside phosphorylase: pdp; purine/pyrimidine-nucleoside phosphorylase: ppnP.
* dUMP => dUDP. ATP + dUMP <=> ADP + dUDP (R02098, EC 2.7.4.9). Catalysed by dTMP kinase: tmk.
* Deoxyuridine => dUMP. ATP + Deoxyuridine <=> ADP + dUMP (R02099, EC 2.7.1.21). Catalysed by thymidine kinase: tdk (KAI36_03176).
* Deoxycytidine => dCMP. ATP + Deoxycytidine <=> ADP + dCMP (R01666, EC 2.7.1.74). Catalysed by deoxyadenosine/deoxycytidine kinase: dck (KAI36_00905).
* dCMP <=> dCDP. ATP + dCMP <=> ADP + dCDP (R01665, EC 2.7.4.25). Catalysed by CMP/dCMP kinase: cmk.
* Deoxycytidine => Deoxyuridine. Deoxycytidine + H2O <=> Deoxyuridine + Ammonia (R02485, EC 3.5.4.5). Catalysed by cytidine deaminase: cdd.
* Thymidine => dTMP. ATP + Thymidine <=> ADP + dTMP (R01567, EC 2.7.1.21). Catalysed by thymidine kinase: tdk.
* Thymidine <=> Thymine. Thymidine + Orthophosphate <=> Thymine + 2-Deoxy-D-ribose 1-phosphate (R01570, EC 2.4.2.2). Catalysed by pyrimidine-nucleoside phosphorylase: pdp; purine/pyrimidine-nucleoside phosphorylase: ppnP.
* dTTP => dTMP. dTTP + H2O <=> dTMP + Diphosphate (R11323, EC 3.6.1.-). Catalysed by nucleoside triphosphate pyrophosphatase: maf (KAI36_04097).
* Adenosine <=> Adenine. Adenosine + Orthophosphate <=> Adenine + alpha-D-Ribose 1-phosphate (R01561, EC 2.4.2.1). Catalysed by purine-nucleoside phosphorylase: deoD; purine/pyrimidine-nucleoside phosphorylase: ppnP.
* Xanthine => Xanthosine 5'-phosphate. Xanthosine 5'-phosphate + Diphosphate <=> Xanthine + 5-Phospho-alpha-D-ribose 1-diphosphate (R02142, EC 2.4.2.22, 2.4.2.8). Catalysed by hypoxanthine phosphoribosyltransferase: hpt; xanthine phosphoribosyltransferase: xpt_1, xpt_2.
* Xanthosine <=> Xanthine. Xanthosine + Orthophosphate <=> Xanthine + alpha-D-Ribose 1-phosphate (R02297, EC 2.4.2.1). Catalysed by purine-nucleoside phosphorylase: deoD; purine/pyrimidine-nucleoside phosphorylase: ppnP.
* ATP => dATP. ATP + Formate <=> dATP + CO2 + H2O (R11634, EC 1.1.98.6). Catalysed by ribonucleoside-triphosphate reductase (formate): nrdD (KAI36_05040).
* GTP => dGTP. GTP + Formate <=> dGTP + CO2 + H2O (R11633, EC 1.1.98.6). Catalysed by ribonucleoside-triphosphate reductase (formate): nrdD.
* UTP => UMP. UTP + H2O <=> UMP + Diphosphate (R00662, EC 3.6.1.-). Catalysed by nucleoside triphosphate pyrophosphatase: maf.
* UTP => dUTP. UTP + Formate <=> dUTP + CO2 + H2O (R11635, EC 1.1.98.6). Catalysed by ribonucleoside-triphosphate reductase (formate): nrdD.
* CTP => CMP. CTP + H2O <=> CMP + Diphosphate (R00515, EC 3.6.1.-). Catalysed by nucleoside triphosphate pyrophosphatase: maf.
* CTP => dCTP. CTP + Formate <=> dCTP + CO2 + H2O (R11636, EC 1.1.98.6). Catalysed by ribonucleoside-triphosphate reductase (formate): nrdD.
* XTP => Xanthosine 5'-phosphate. XTP + H2O <=> Xanthosine 5'-phosphate + Diphosphate (R02720, EC 3.6.1.66). Catalysed by XTP/dITP diphosphohydrolase: rdgB (KAI36_04177).
* dIDP <=> dITP. ATP + dIDP <=> ADP + dITP (R03530, EC 2.7.4.6). Catalysed by nucleoside-diphosphate kinase: ndk.
* dITP => 2'-Deoxyinosine 5'-phosphate. dITP + H2O <=> 2'-Deoxyinosine 5'-phosphate + Diphosphate (R03531, EC 3.6.1.66). Catalysed by XTP/dITP diphosphohydrolase: rdgB.
* Deoxyinosine <=> Hypoxanthine. Deoxyinosine + Orthophosphate <=> Hypoxanthine + 2-Deoxy-D-ribose 1-phosphate (R02748, EC 2.4.2.1). Catalysed by purine-nucleoside phosphorylase: deoD.
* IDP <=> ITP. ATP + IDP <=> ADP + ITP (R00722, EC 2.7.4.6). Catalysed by nucleoside-diphosphate kinase: ndk.
* Deoxyadenosine => dAMP. ATP + Deoxyadenosine <=> ADP + dAMP (R02089, EC 2.7.1.76). Catalysed by deoxyadenosine/deoxycytidine kinase: dck.
* Deoxyadenosine <=> Adenine. Deoxyadenosine + Orthophosphate <=> Adenine + 2-Deoxy-D-ribose 1-phosphate (R02557, EC 2.4.2.1). Catalysed by purine-nucleoside phosphorylase: deoD.

[Modules complete in this genome]
* Adenine ribonucleotide biosynthesis, IMP => ADP,ATP (M00049)
* Pyrimidine ribonucleotide biosynthesis, UMP => UDP/UTP,CDP/CTP (M00052)
* Pyrimidine deoxyribonucleotide biosynthesis, UDP => dTTP (M00938)
